Histidine metabolism in Haemophilus influenzae R2846
Subsystem of AGORA2 Haemophilus influenzae R2846, a genome-scale metabolic model of Haemophilus influenzae R2846, version 2.01. It holds 13 reactions and 11 genes.
Reactions are grouped by the subsystem they have in other AGORA2 strains.

- ATP + 5-Phospho-alpha-D-ribose 1-diphosphate → Diphosphate + 1-(5-Phosphoribosyl)-ATP in the cytoplasm. ATP phosphoribosyltransferase (EC 2.4.2.17), encoded by 262727.7.116_1.peg. MetaNetX MNXR68424.
- Water + 1-(5-Phosphoribosyl)-ATP → proton + Diphosphate + 1-(5-Phosphoribosyl)-AMP in the cytoplasm. phosphoribosyl-ATP pyrophosphatase (EC 3.6.1.31), encoded by 262727.7.109_5_4.peg. MetaNetX MNXR4426.
- Water + 1-(5-Phosphoribosyl)-AMP → 1-(5-Phosphoribosyl)-5-[(5-phosphoribosylamino)methylideneamino]imidazole-4-carboxamide in the cytoplasm. phosphoribosyl-AMP cyclohydrolase (EC 3.5.4.19), encoded by 262727.7.109_5_4.peg. MetaNetX MNXR4424.
- 1-(5-Phosphoribosyl)-5-[(5-phosphoribosylamino)methylideneamino]imidazole-4-carboxamide ⇌ 5-[(5-phospho-1-deoxyribulos-1-ylamino)methylideneamino]-1-(5-phosphoribosyl)imidazole-4-carboxamide in the cytoplasm. 1-(5-phosphoribosyl)-5-[(5-phosphoribosylamino)methylideneamino)imidazole-4-carboxamide isomerase (EC 5.3.1.16), encoded by 262727.7.111_6.peg. MetaNetX MNXR4439.
- L-glutamine + 5-[(5-phospho-1-deoxyribulos-1-ylamino)methylideneamino]-1-(5-phosphoribosyl)imidazole-4-carboxamide → 5-Amino-1-(5-Phospho-D-ribosyl)imidazole-4-carboxamide + D-erythro-1-(Imidazol-4-yl)glycerol 3-phosphate + L-glutamate + proton in the cytoplasm. Imidazole-glycerol-3-phosphate synthase (EC 2.4.2.-), encoded by 262727.7.112_7.peg. MetaNetX MNXR31741.
- D-erythro-1-(Imidazol-4-yl)glycerol 3-phosphate → Water + 3-(Imidazol-4-yl)-2-oxopropyl phosphate in the cytoplasm. imidazoleglycerol-phosphate dehydratase (EC 4.2.1.19), encoded by 262727.7.113_11_8.peg. MetaNetX MNXR3090.
- 2-Oxoglutarate + L-Histidinol phosphate ⇌ L-glutamate + 3-(Imidazol-4-yl)-2-oxopropyl phosphate in the cytoplasm. Histidinol-phosphate aminotransferase (EC 2.6.1.9), encoded by 262727.7.114_9.peg or 262727.7.1195_9.peg. MetaNetX MNXR31722.
- N-Formimidoyl-L-glutamate + Water + proton → Formamide + L-glutamate in the cytoplasm. formimidoylglutamase (EC 3.5.3.8), encoded by g.545.peg.539. MetaNetX MNXR33152.
- Water + L-Histidinol phosphate → L-Histidinol + hydrogenphosphate in the cytoplasm. histidinol-phosphatase (EC 3.1.3.15), encoded by 262727.7.113_11_8.peg. MetaNetX MNXR2969.
- Water + L-Histidinol + 2 Nicotinamide adenine dinucleotide → 3 proton + L-histidine + 2 Nicotinamide adenine dinucleotide - reduced in the cytoplasm. histidinol dehydrogenase (EC 1.1.1.23), encoded by 262727.7.115_15.peg. MetaNetX MNXR2968.
- proton + L-histidine → Carbon dioxide + Histamine in the cytoplasm. Histidine Decarboxylase (EC 4.1.1.22, 4.1.1.28), encoded by g.545.peg.248. Rhea 20843; KEGG R01167; MetaNetX MNXR100581.
- L-Histidinol + Nicotinamide adenine dinucleotide ⇌ proton + L-Histidinal + Nicotinamide adenine dinucleotide - reduced in the cytoplasm. L-histidinol:NAD+ oxidoreductase, encoded by g.545.peg.247 or g.545.peg.247. MetaNetX MNXR58251.
- Water + L-Histidinal + Nicotinamide adenine dinucleotide → 2 proton + L-histidine + Nicotinamide adenine dinucleotide - reduced in the cytoplasm. L-histidinal:NAD+ oxidoreductase, encoded by g.545.peg.247 or g.545.peg.247. MetaNetX MNXR59227.

Genes: 262727.7.116_1.peg, g.545.peg.539, g.545.peg.248, 262727.7.115_15.peg, g.545.peg.247, 262727.7.113_11_8.peg, 262727.7.114_9.peg, 262727.7.1195_9.peg, 262727.7.112_7.peg, 262727.7.109_5_4.peg, 262727.7.111_6.peg